De Novo Triacylglycerol Biosynthesis TG(i-22:0/16:0/i-24:0) (SMP0107859, PW108900)

Organism: Rattus norvegicus
Category: Metabolic

Reactions and transport
1. NADH + Dihydroxyacetone phosphate + Hydrogen Ion => NAD + Glycerol 3-phosphate; catalyst: Glycerol-3-phosphate dehydrogenase [NAD(+)], cytoplasmic (Gpd1l)
2. Isodocosanoyl-CoA + Glycerol 3-phosphate => Coenzyme A + LPA(i-22:0/0:0); catalyst: Glycerol-3-phosphate acyltransferase 2, mitochondrial (Gpat2)
3. Transport: LPA(i-22:0/0:0) [Mitochondrial Outer Membrane] => LPA(i-22:0/0:0) [Endoplasmic Reticulum Membrane]
4. LPA(i-22:0/0:0) + Palmityl-CoA => Coenzyme A + PA(i-22:0/16:0); catalyst: 1-acylglycerol-3-phosphate O-acyltransferase 1
5. Water + PA(i-22:0/16:0) => DG(i-22:0/16:0/0:0) + Phosphate; catalyst: Lipin 2
6. DG(i-22:0/16:0/0:0) + Isotetracosanoyl-CoA => Coenzyme A + TG(i-22:0/16:0/i-24:0); catalyst: Diacylglycerol O-acyltransferase (Dgat1)

Linked pathways
Glycolysis via Dihydroxyacetone phosphate

Proteins
Glycerol-3-phosphate dehydrogenase [NAD(+)] (Gpd1l, D3ZAP9); Glycerol-3-phosphate acyltransferase 2, mitochondrial (Gpat2, D3ZI76); 1-acylglycerol-3-phosphate O-acyltransferase 1; Lipin 2; Diacylglycerol O-acyltransferase 1 (Dgat1, Q9ERM3)

Metabolites
Coenzyme A; DG(i-22:0/16:0/0:0); Dihydroxyacetone phosphate; Glycerol 3-phosphate; Hydrogen Ion; Isodocosanoyl-CoA; Isotetracosanoyl-CoA; LPA(i-22:0/0:0); NAD; NADH; PA(i-22:0/16:0); Palmityl-CoA; Phosphate; TG(i-22:0/16:0/i-24:0); Water

Description
A triglyceride (TG, triacylglycerol, TAG, or triacylglyceride) is an ester derived from glycerol and three fatty acids. Triglycerides are the main constituents of body fat in humans and other animals, as well as vegetable fat. They are also present in the blood to enable the bidirectional transference of adipose fat and blood glucose from the liver, and are a major component of human skin oils (Wikipedia). De novo biosynthesis of triglycerides is also known as the phosphatidic acid pathway, and it is mainly associated with the liver and adipose tissue. All membrane-localized enzymes are coloured dark green in the image. First, dihydroxyacetone phosphate (or glycerone phosphate) from glycolysis is used by the cytosolic enzyme glycerol-3-phosphate dehydrogenase [NAD(+)] to synthesize sn-glycerol 3-phosphate. Second, the mitochondrial outer membrane enzyme glycerol-3-phosphate acyltransferase esterifies an acyl-group to the sn-1 position of sn-glycerol 3-phosphate to form 1-acyl-sn-glycerol 3-phosphate (lysophosphatidic acid or LPA). The next three steps are localized to the endoplasmic reticulum membrane. The enzyme 1-acyl-sn-glycerol-3-phosphate acyltransferase converts LPA into phosphatidic acid (1,2-diacyl-sn-glycerol 3-phosphate) by esterifying an acyl-group to the sn-2 position of the glycerol backbone. Next, magnesium-dependent phosphatidate phosphatase catalyzes the conversion of phosphatidic acid into diacylglycerol. Last, the enzyme diacylglycerol O-acyltransferase synthesizes triacylglycerol from diacylglycerol and a fatty acyl-CoA.